One subsystem of Model Exported from COBRA Toolbox (emilpaulitz/PCM), a genome-scale metabolic model of an organism or community that the file does not name: 5926 reactions and 125 genes (part 198 of 225).

5285. photosystem II, EC 1.10.3.9
   2 H2O, water [chloroplast] + 4 H+, proton [chloroplast] + 4 Photon [chloroplast] + 2 Plastoquinone-9 [chloroplast] + 0.00847227 prot_G00024 [chloroplast] + 0.00585607 prot_G00137 [chloroplast] + 0.00852701 prot_G00232 [chloroplast] + 0.0043989 prot_G00284 [chloroplast] + 0.00411388 prot_G00503 [chloroplast] + 0.00354605 prot_G00579 [chloroplast] + 0.0105973 prot_G00800 [chloroplast] + 0.00334461 prot_G00816 [chloroplast] + 0.00747528 prot_G01199 [chloroplast] + 0.0162694 prot_G01576 [chloroplast] + 0.0266649 prot_G01696 [chloroplast] + 0.0118793 prot_G01726 [chloroplast] + 0.0033811 prot_G01740 [chloroplast] + 0.0144323 prot_P56761 [chloroplast] + 0.00342562 prot_P56779 [chloroplast] + 0.00150243 prot_P56781 [chloroplast] + 0.0025454 prot_P56782 [chloroplast] + 0.00239724 prot_P56790 [chloroplast] + 0.00163125 prot_P60129 [chloroplast] + 0.00139477 prot_P61839 [chloroplast] + 0.00161446 prot_P62095 [chloroplast] + 0.00152104 prot_P62100 [chloroplast] + 0.00138054 prot_P62109 [chloroplast] + 0.00172321 prot_P62113 [chloroplast] -> O2, oxygen [chloroplast] + 4 H+, proton [thylakoidLumen] + 2 Plastoquinol-9 [chloroplast]
   Genes: ATTanz_1_CG10040 and ATTanz_1_CG10590 and ATTanz_1_CG10730 and ATTanz_1_CG11160 and ATTanz_1_1G15490 and ATTanz_1_1G42390 and ATTanz_1_1G59910 and ATTanz_1_1G70640 and ATTanz_1_2G14190 and ATTanz_1_2G29960 and ATTanz_1_3G30260 and ATTanz_1_3G46540 and ATTanz_1_4G14150 and AtCg00070 and AtCg00080 and AtCg00220 and AtCg00270 and AtCg00300 and AtCg00550 and AtCg00560 and AtCg00570 and AtCg00580 and AtCg00690 and AtCg00700
   KEGG R09503; MetaNetX MNXR112923

5286. photosystem II, EC 1.10.3.9
   2 H2O, water [chloroplast] + 4 H+, proton [chloroplast] + 4 Photon [chloroplast] + 2 Plastoquinone-9 [chloroplast] + 0.00847227 prot_G00024 [chloroplast] + 0.00585607 prot_G00137 [chloroplast] + 0.00852701 prot_G00232 [chloroplast] + 0.0043989 prot_G00284 [chloroplast] + 0.00411388 prot_G00503 [chloroplast] + 0.00354605 prot_G00579 [chloroplast] + 0.0105973 prot_G00800 [chloroplast] + 0.00334461 prot_G00816 [chloroplast] + 0.00747528 prot_G01199 [chloroplast] + 0.0033811 prot_G01568 [chloroplast] + 0.0162694 prot_G01576 [chloroplast] + 0.0118793 prot_G01589 [chloroplast] + 0.0266649 prot_G01698 [chloroplast] + 0.0144323 prot_P56761 [chloroplast] + 0.00342562 prot_P56779 [chloroplast] + 0.00150243 prot_P56781 [chloroplast] + 0.0025454 prot_P56782 [chloroplast] + 0.00239724 prot_P56790 [chloroplast] + 0.00163125 prot_P60129 [chloroplast] + 0.00139477 prot_P61839 [chloroplast] + 0.00161446 prot_P62095 [chloroplast] + 0.00152104 prot_P62100 [chloroplast] + 0.00138054 prot_P62109 [chloroplast] + 0.00172321 prot_P62113 [chloroplast] -> O2, oxygen [chloroplast] + 4 H+, proton [thylakoidLumen] + 2 Plastoquinol-9 [chloroplast]
   Genes: ATTanz_1_CG10300 and ATTanz_1_CG10540 and ATTanz_1_CG10730 and ATTanz_1_CG10940 and ATTanz_1_1G15490 and ATTanz_1_1G42390 and ATTanz_1_1G59910 and ATTanz_1_1G70640 and ATTanz_1_2G14190 and ATTanz_1_2G29960 and ATTanz_1_3G30260 and ATTanz_1_3G46540 and ATTanz_1_4G14150 and AtCg00070 and AtCg00080 and AtCg00220 and AtCg00270 and AtCg00300 and AtCg00550 and AtCg00560 and AtCg00570 and AtCg00580 and AtCg00690 and AtCg00700
   KEGG R09503; MetaNetX MNXR112923

5287. photosystem II, EC 1.10.3.9
   2 H2O, water [chloroplast] + 4 H+, proton [chloroplast] + 4 Photon [chloroplast] + 2 Plastoquinone-9 [chloroplast] + 0.00847227 prot_G00024 [chloroplast] + 0.00585607 prot_G00137 [chloroplast] + 0.00852701 prot_G00232 [chloroplast] + 0.0043989 prot_G00284 [chloroplast] + 0.00411388 prot_G00503 [chloroplast] + 0.00354605 prot_G00579 [chloroplast] + 0.0105973 prot_G00800 [chloroplast] + 0.00334461 prot_G00816 [chloroplast] + 0.00747528 prot_G01199 [chloroplast] + 0.0162694 prot_G01576 [chloroplast] + 0.0118793 prot_G01706 [chloroplast] + 0.0033811 prot_G01740 [chloroplast] + 0.014829 prot_G01779 [chloroplast] + 0.0144323 prot_P56761 [chloroplast] + 0.00342562 prot_P56779 [chloroplast] + 0.00150243 prot_P56781 [chloroplast] + 0.0025454 prot_P56782 [chloroplast] + 0.00239724 prot_P56790 [chloroplast] + 0.00163125 prot_P60129 [chloroplast] + 0.00139477 prot_P61839 [chloroplast] + 0.00161446 prot_P62095 [chloroplast] + 0.00152104 prot_P62100 [chloroplast] + 0.00138054 prot_P62109 [chloroplast] + 0.00172321 prot_P62113 [chloroplast] -> O2, oxygen [chloroplast] + 4 H+, proton [thylakoidLumen] + 2 Plastoquinol-9 [chloroplast]
   Genes: ATTanz_1_CG10190 and ATTanz_1_CG10430 and ATTanz_1_CG10730 and ATTanz_1_CG11160 and ATTanz_1_1G15490 and ATTanz_1_1G42390 and ATTanz_1_1G59910 and ATTanz_1_1G70640 and ATTanz_1_2G14190 and ATTanz_1_2G29960 and ATTanz_1_3G30260 and ATTanz_1_3G46540 and ATTanz_1_4G14150 and AtCg00070 and AtCg00080 and AtCg00220 and AtCg00270 and AtCg00300 and AtCg00550 and AtCg00560 and AtCg00570 and AtCg00580 and AtCg00690 and AtCg00700
   KEGG R09503; MetaNetX MNXR112923

5288. photosystem II, EC 1.10.3.9
   2 H2O, water [chloroplast] + 4 H+, proton [chloroplast] + 4 Photon [chloroplast] + 2 Plastoquinone-9 [chloroplast] + 0.00847227 prot_G00024 [chloroplast] + 0.00585607 prot_G00137 [chloroplast] + 0.00852701 prot_G00232 [chloroplast] + 0.0043989 prot_G00284 [chloroplast] + 0.00411388 prot_G00503 [chloroplast] + 0.00354605 prot_G00579 [chloroplast] + 0.0105973 prot_G00800 [chloroplast] + 0.00334461 prot_G00816 [chloroplast] + 0.00747528 prot_G01199 [chloroplast] + 0.0033811 prot_G01568 [chloroplast] + 0.0118793 prot_G01575 [chloroplast] + 0.0170967 prot_G01601 [chloroplast] + 0.014829 prot_G01779 [chloroplast] + 0.0144323 prot_P56761 [chloroplast] + 0.00342562 prot_P56779 [chloroplast] + 0.00150243 prot_P56781 [chloroplast] + 0.0025454 prot_P56782 [chloroplast] + 0.00239724 prot_P56790 [chloroplast] + 0.00163125 prot_P60129 [chloroplast] + 0.00139477 prot_P61839 [chloroplast] + 0.00161446 prot_P62095 [chloroplast] + 0.00152104 prot_P62100 [chloroplast] + 0.00138054 prot_P62109 [chloroplast] + 0.00172321 prot_P62113 [chloroplast] -> O2, oxygen [chloroplast] + 4 H+, proton [thylakoidLumen] + 2 Plastoquinol-9 [chloroplast]
   Genes: ATTanz_1_CG10110 and ATTanz_1_CG10430 and ATTanz_1_CG10940 and ATTanz_1_CG11030 and ATTanz_1_1G15490 and ATTanz_1_1G42390 and ATTanz_1_1G59910 and ATTanz_1_1G70640 and ATTanz_1_2G14190 and ATTanz_1_2G29960 and ATTanz_1_3G30260 and ATTanz_1_3G46540 and ATTanz_1_4G14150 and AtCg00070 and AtCg00080 and AtCg00220 and AtCg00270 and AtCg00300 and AtCg00550 and AtCg00560 and AtCg00570 and AtCg00580 and AtCg00690 and AtCg00700
   KEGG R09503; MetaNetX MNXR112923

5289. photosystem II, EC 1.10.3.9
   2 H2O, water [chloroplast] + 4 H+, proton [chloroplast] + 4 Photon [chloroplast] + 2 Plastoquinone-9 [chloroplast] + 0.00847227 prot_G00024 [chloroplast] + 0.00585607 prot_G00137 [chloroplast] + 0.00852701 prot_G00232 [chloroplast] + 0.0043989 prot_G00284 [chloroplast] + 0.00411388 prot_G00503 [chloroplast] + 0.00354605 prot_G00579 [chloroplast] + 0.0105973 prot_G00800 [chloroplast] + 0.00334461 prot_G00816 [chloroplast] + 0.00747528 prot_G01199 [chloroplast] + 0.0118793 prot_G01575 [chloroplast] + 0.0033811 prot_G01636 [chloroplast] + 0.0170967 prot_G01639 [chloroplast] + 0.014829 prot_G01779 [chloroplast] + 0.0144323 prot_P56761 [chloroplast] + 0.00342562 prot_P56779 [chloroplast] + 0.00150243 prot_P56781 [chloroplast] + 0.0025454 prot_P56782 [chloroplast] + 0.00239724 prot_P56790 [chloroplast] + 0.00163125 prot_P60129 [chloroplast] + 0.00139477 prot_P61839 [chloroplast] + 0.00161446 prot_P62095 [chloroplast] + 0.00152104 prot_P62100 [chloroplast] + 0.00138054 prot_P62109 [chloroplast] + 0.00172321 prot_P62113 [chloroplast] -> O2, oxygen [chloroplast] + 4 H+, proton [thylakoidLumen] + 2 Plastoquinol-9 [chloroplast]
   Genes: ATTanz_1_CG10110 and ATTanz_1_CG10430 and ATTanz_1_CG10930 and ATTanz_1_CG11040 and ATTanz_1_1G15490 and ATTanz_1_1G42390 and ATTanz_1_1G59910 and ATTanz_1_1G70640 and ATTanz_1_2G14190 and ATTanz_1_2G29960 and ATTanz_1_3G30260 and ATTanz_1_3G46540 and ATTanz_1_4G14150 and AtCg00070 and AtCg00080 and AtCg00220 and AtCg00270 and AtCg00300 and AtCg00550 and AtCg00560 and AtCg00570 and AtCg00580 and AtCg00690 and AtCg00700
   KEGG R09503; MetaNetX MNXR112923

5290. photosystem II, EC 1.10.3.9
   2 H2O, water [chloroplast] + 4 H+, proton [chloroplast] + 4 Photon [chloroplast] + 2 Plastoquinone-9 [chloroplast] + 0.00847227 prot_G00024 [chloroplast] + 0.00585607 prot_G00137 [chloroplast] + 0.00852701 prot_G00232 [chloroplast] + 0.0043989 prot_G00284 [chloroplast] + 0.00411388 prot_G00503 [chloroplast] + 0.00354605 prot_G00579 [chloroplast] + 0.00334461 prot_G00816 [chloroplast] + 0.00721216 prot_G01079 [chloroplast] + 0.0106338 prot_G01365 [chloroplast] + 0.0118793 prot_G01589 [chloroplast] + 0.0266649 prot_G01619 [chloroplast] + 0.0033811 prot_G01740 [chloroplast] + 0.0167511 prot_G01767 [chloroplast] + 0.0144323 prot_P56761 [chloroplast] + 0.00342562 prot_P56779 [chloroplast] + 0.00150243 prot_P56781 [chloroplast] + 0.0025454 prot_P56782 [chloroplast] + 0.00239724 prot_P56790 [chloroplast] + 0.00163125 prot_P60129 [chloroplast] + 0.00139477 prot_P61839 [chloroplast] + 0.00161446 prot_P62095 [chloroplast] + 0.00152104 prot_P62100 [chloroplast] + 0.00138054 prot_P62109 [chloroplast] + 0.00172321 prot_P62113 [chloroplast] -> O2, oxygen [chloroplast] + 4 H+, proton [thylakoidLumen] + 2 Plastoquinol-9 [chloroplast]
   Genes: ATTanz_1_CG10300 and ATTanz_1_CG10500 and ATTanz_1_CG11160 and ATTanz_1_CG11350 and ATTanz_1_1G15490 and ATTanz_1_1G42390 and ATTanz_1_1G59910 and ATTanz_1_1G70640 and ATTanz_1_2G14190 and ATTanz_1_2G29960 and ATTanz_1_3G30260 and ATTanz_1_4G28350 and ATTanz_1_5G66040 and AtCg00070 and AtCg00080 and AtCg00220 and AtCg00270 and AtCg00300 and AtCg00550 and AtCg00560 and AtCg00570 and AtCg00580 and AtCg00690 and AtCg00700
   KEGG R09503; MetaNetX MNXR112923

5291. photosystem II, EC 1.10.3.9
   2 H2O, water [chloroplast] + 4 H+, proton [chloroplast] + 4 Photon [chloroplast] + 2 Plastoquinone-9 [chloroplast] + 0.00847227 prot_G00024 [chloroplast] + 0.00585607 prot_G00137 [chloroplast] + 0.00852701 prot_G00232 [chloroplast] + 0.0043989 prot_G00284 [chloroplast] + 0.00411388 prot_G00503 [chloroplast] + 0.00354605 prot_G00579 [chloroplast] + 0.0105973 prot_G00800 [chloroplast] + 0.00334461 prot_G00816 [chloroplast] + 0.00747528 prot_G01199 [chloroplast] + 0.0033811 prot_G01568 [chloroplast] + 0.0170967 prot_G01601 [chloroplast] + 0.0266649 prot_G01619 [chloroplast] + 0.0118793 prot_G01726 [chloroplast] + 0.0144323 prot_P56761 [chloroplast] + 0.00342562 prot_P56779 [chloroplast] + 0.00150243 prot_P56781 [chloroplast] + 0.0025454 prot_P56782 [chloroplast] + 0.00239724 prot_P56790 [chloroplast] + 0.00163125 prot_P60129 [chloroplast] + 0.00139477 prot_P61839 [chloroplast] + 0.00161446 prot_P62095 [chloroplast] + 0.00152104 prot_P62100 [chloroplast] + 0.00138054 prot_P62109 [chloroplast] + 0.00172321 prot_P62113 [chloroplast] -> O2, oxygen [chloroplast] + 4 H+, proton [thylakoidLumen] + 2 Plastoquinol-9 [chloroplast]
   Genes: ATTanz_1_CG10040 and ATTanz_1_CG10500 and ATTanz_1_CG10940 and ATTanz_1_CG11030 and ATTanz_1_1G15490 and ATTanz_1_1G42390 and ATTanz_1_1G59910 and ATTanz_1_1G70640 and ATTanz_1_2G14190 and ATTanz_1_2G29960 and ATTanz_1_3G30260 and ATTanz_1_3G46540 and ATTanz_1_4G14150 and AtCg00070 and AtCg00080 and AtCg00220 and AtCg00270 and AtCg00300 and AtCg00550 and AtCg00560 and AtCg00570 and AtCg00580 and AtCg00690 and AtCg00700
   KEGG R09503; MetaNetX MNXR112923

5292. photosystem II, EC 1.10.3.9
   2 H2O, water [chloroplast] + 4 H+, proton [chloroplast] + 4 Photon [chloroplast] + 2 Plastoquinone-9 [chloroplast] + 0.00847227 prot_G00024 [chloroplast] + 0.00585607 prot_G00137 [chloroplast] + 0.00852701 prot_G00232 [chloroplast] + 0.0043989 prot_G00284 [chloroplast] + 0.00411388 prot_G00503 [chloroplast] + 0.00354605 prot_G00579 [chloroplast] + 0.0105973 prot_G00800 [chloroplast] + 0.00334461 prot_G00816 [chloroplast] + 0.00747528 prot_G01199 [chloroplast] + 0.0266649 prot_G01619 [chloroplast] + 0.0033811 prot_G01636 [chloroplast] + 0.0170967 prot_G01639 [chloroplast] + 0.0118793 prot_G01726 [chloroplast] + 0.0144323 prot_P56761 [chloroplast] + 0.00342562 prot_P56779 [chloroplast] + 0.00150243 prot_P56781 [chloroplast] + 0.0025454 prot_P56782 [chloroplast] + 0.00239724 prot_P56790 [chloroplast] + 0.00163125 prot_P60129 [chloroplast] + 0.00139477 prot_P61839 [chloroplast] + 0.00161446 prot_P62095 [chloroplast] + 0.00152104 prot_P62100 [chloroplast] + 0.00138054 prot_P62109 [chloroplast] + 0.00172321 prot_P62113 [chloroplast] -> O2, oxygen [chloroplast] + 4 H+, proton [thylakoidLumen] + 2 Plastoquinol-9 [chloroplast]
   Genes: ATTanz_1_CG10040 and ATTanz_1_CG10500 and ATTanz_1_CG10930 and ATTanz_1_CG11040 and ATTanz_1_1G15490 and ATTanz_1_1G42390 and ATTanz_1_1G59910 and ATTanz_1_1G70640 and ATTanz_1_2G14190 and ATTanz_1_2G29960 and ATTanz_1_3G30260 and ATTanz_1_3G46540 and ATTanz_1_4G14150 and AtCg00070 and AtCg00080 and AtCg00220 and AtCg00270 and AtCg00300 and AtCg00550 and AtCg00560 and AtCg00570 and AtCg00580 and AtCg00690 and AtCg00700
   KEGG R09503; MetaNetX MNXR112923

5293. photosystem II, EC 1.10.3.9
   2 H2O, water [chloroplast] + 4 H+, proton [chloroplast] + 4 Photon [chloroplast] + 2 Plastoquinone-9 [chloroplast] + 0.00847227 prot_G00024 [chloroplast] + 0.00585607 prot_G00137 [chloroplast] + 0.00852701 prot_G00232 [chloroplast] + 0.0043989 prot_G00284 [chloroplast] + 0.00411388 prot_G00503 [chloroplast] + 0.00354605 prot_G00579 [chloroplast] + 0.0105973 prot_G00800 [chloroplast] + 0.00334461 prot_G00816 [chloroplast] + 0.00747528 prot_G01199 [chloroplast] + 0.0162694 prot_G01576 [chloroplast] + 0.0118793 prot_G01589 [chloroplast] + 0.0033811 prot_G01636 [chloroplast] + 0.014829 prot_G01779 [chloroplast] + 0.0144323 prot_P56761 [chloroplast] + 0.00342562 prot_P56779 [chloroplast] + 0.00150243 prot_P56781 [chloroplast] + 0.0025454 prot_P56782 [chloroplast] + 0.00239724 prot_P56790 [chloroplast] + 0.00163125 prot_P60129 [chloroplast] + 0.00139477 prot_P61839 [chloroplast] + 0.00161446 prot_P62095 [chloroplast] + 0.00152104 prot_P62100 [chloroplast] + 0.00138054 prot_P62109 [chloroplast] + 0.00172321 prot_P62113 [chloroplast] -> O2, oxygen [chloroplast] + 4 H+, proton [thylakoidLumen] + 2 Plastoquinol-9 [chloroplast]
   Genes: ATTanz_1_CG10300 and ATTanz_1_CG10430 and ATTanz_1_CG10730 and ATTanz_1_CG11040 and ATTanz_1_1G15490 and ATTanz_1_1G42390 and ATTanz_1_1G59910 and ATTanz_1_1G70640 and ATTanz_1_2G14190 and ATTanz_1_2G29960 and ATTanz_1_3G30260 and ATTanz_1_3G46540 and ATTanz_1_4G14150 and AtCg00070 and AtCg00080 and AtCg00220 and AtCg00270 and AtCg00300 and AtCg00550 and AtCg00560 and AtCg00570 and AtCg00580 and AtCg00690 and AtCg00700
   KEGG R09503; MetaNetX MNXR112923

5294. photosystem II, EC 1.10.3.9
   2 H2O, water [chloroplast] + 4 H+, proton [chloroplast] + 4 Photon [chloroplast] + 2 Plastoquinone-9 [chloroplast] + 0.00847227 prot_G00024 [chloroplast] + 0.00585607 prot_G00137 [chloroplast] + 0.00852701 prot_G00232 [chloroplast] + 0.0043989 prot_G00284 [chloroplast] + 0.00411388 prot_G00503 [chloroplast] + 0.00354605 prot_G00579 [chloroplast] + 0.0105973 prot_G00800 [chloroplast] + 0.00334461 prot_G00816 [chloroplast] + 0.00747528 prot_G01199 [chloroplast] + 0.0162694 prot_G01576 [chloroplast] + 0.0033811 prot_G01636 [chloroplast] + 0.0266649 prot_G01698 [chloroplast] + 0.0118793 prot_G01706 [chloroplast] + 0.0144323 prot_P56761 [chloroplast] + 0.00342562 prot_P56779 [chloroplast] + 0.00150243 prot_P56781 [chloroplast] + 0.0025454 prot_P56782 [chloroplast] + 0.00239724 prot_P56790 [chloroplast] + 0.00163125 prot_P60129 [chloroplast] + 0.00139477 prot_P61839 [chloroplast] + 0.00161446 prot_P62095 [chloroplast] + 0.00152104 prot_P62100 [chloroplast] + 0.00138054 prot_P62109 [chloroplast] + 0.00172321 prot_P62113 [chloroplast] -> O2, oxygen [chloroplast] + 4 H+, proton [thylakoidLumen] + 2 Plastoquinol-9 [chloroplast]
   Genes: ATTanz_1_CG10190 and ATTanz_1_CG10540 and ATTanz_1_CG10730 and ATTanz_1_CG11040 and ATTanz_1_1G15490 and ATTanz_1_1G42390 and ATTanz_1_1G59910 and ATTanz_1_1G70640 and ATTanz_1_2G14190 and ATTanz_1_2G29960 and ATTanz_1_3G30260 and ATTanz_1_3G46540 and ATTanz_1_4G14150 and AtCg00070 and AtCg00080 and AtCg00220 and AtCg00270 and AtCg00300 and AtCg00550 and AtCg00560 and AtCg00570 and AtCg00580 and AtCg00690 and AtCg00700
   KEGG R09503; MetaNetX MNXR112923

5295. photosystem II, EC 1.10.3.9
   2 H2O, water [chloroplast] + 4 H+, proton [chloroplast] + 4 Photon [chloroplast] + 2 Plastoquinone-9 [chloroplast] + 0.00847227 prot_G00024 [chloroplast] + 0.00585607 prot_G00137 [chloroplast] + 0.00852701 prot_G00232 [chloroplast] + 0.0043989 prot_G00284 [chloroplast] + 0.00411388 prot_G00503 [chloroplast] + 0.00354605 prot_G00579 [chloroplast] + 0.0105973 prot_G00800 [chloroplast] + 0.00334461 prot_G00816 [chloroplast] + 0.00747528 prot_G01199 [chloroplast] + 0.0118793 prot_G01575 [chloroplast] + 0.0162694 prot_G01576 [chloroplast] + 0.0266649 prot_G01619 [chloroplast] + 0.0033811 prot_G01740 [chloroplast] + 0.0144323 prot_P56761 [chloroplast] + 0.00342562 prot_P56779 [chloroplast] + 0.00150243 prot_P56781 [chloroplast] + 0.0025454 prot_P56782 [chloroplast] + 0.00239724 prot_P56790 [chloroplast] + 0.00163125 prot_P60129 [chloroplast] + 0.00139477 prot_P61839 [chloroplast] + 0.00161446 prot_P62095 [chloroplast] + 0.00152104 prot_P62100 [chloroplast] + 0.00138054 prot_P62109 [chloroplast] + 0.00172321 prot_P62113 [chloroplast] -> O2, oxygen [chloroplast] + 4 H+, proton [thylakoidLumen] + 2 Plastoquinol-9 [chloroplast]
   Genes: ATTanz_1_CG10110 and ATTanz_1_CG10500 and ATTanz_1_CG10730 and ATTanz_1_CG11160 and ATTanz_1_1G15490 and ATTanz_1_1G42390 and ATTanz_1_1G59910 and ATTanz_1_1G70640 and ATTanz_1_2G14190 and ATTanz_1_2G29960 and ATTanz_1_3G30260 and ATTanz_1_3G46540 and ATTanz_1_4G14150 and AtCg00070 and AtCg00080 and AtCg00220 and AtCg00270 and AtCg00300 and AtCg00550 and AtCg00560 and AtCg00570 and AtCg00580 and AtCg00690 and AtCg00700
   KEGG R09503; MetaNetX MNXR112923

5296. photosystem II, EC 1.10.3.9
   2 H2O, water [chloroplast] + 4 H+, proton [chloroplast] + 4 Photon [chloroplast] + 2 Plastoquinone-9 [chloroplast] + 0.00847227 prot_G00024 [chloroplast] + 0.00585607 prot_G00137 [chloroplast] + 0.00852701 prot_G00232 [chloroplast] + 0.0043989 prot_G00284 [chloroplast] + 0.00411388 prot_G00503 [chloroplast] + 0.00354605 prot_G00579 [chloroplast] + 0.0105973 prot_G00800 [chloroplast] + 0.00334461 prot_G00816 [chloroplast] + 0.00747528 prot_G01199 [chloroplast] + 0.0033811 prot_G01568 [chloroplast] + 0.0170967 prot_G01639 [chloroplast] + 0.0266649 prot_G01696 [chloroplast] + 0.0118793 prot_G01726 [chloroplast] + 0.0144323 prot_P56761 [chloroplast] + 0.00342562 prot_P56779 [chloroplast] + 0.00150243 prot_P56781 [chloroplast] + 0.0025454 prot_P56782 [chloroplast] + 0.00239724 prot_P56790 [chloroplast] + 0.00163125 prot_P60129 [chloroplast] + 0.00139477 prot_P61839 [chloroplast] + 0.00161446 prot_P62095 [chloroplast] + 0.00152104 prot_P62100 [chloroplast] + 0.00138054 prot_P62109 [chloroplast] + 0.00172321 prot_P62113 [chloroplast] -> O2, oxygen [chloroplast] + 4 H+, proton [thylakoidLumen] + 2 Plastoquinol-9 [chloroplast]
   Genes: ATTanz_1_CG10040 and ATTanz_1_CG10590 and ATTanz_1_CG10930 and ATTanz_1_CG10940 and ATTanz_1_1G15490 and ATTanz_1_1G42390 and ATTanz_1_1G59910 and ATTanz_1_1G70640 and ATTanz_1_2G14190 and ATTanz_1_2G29960 and ATTanz_1_3G30260 and ATTanz_1_3G46540 and ATTanz_1_4G14150 and AtCg00070 and AtCg00080 and AtCg00220 and AtCg00270 and AtCg00300 and AtCg00550 and AtCg00560 and AtCg00570 and AtCg00580 and AtCg00690 and AtCg00700
   KEGG R09503; MetaNetX MNXR112923

5297. photosystem II, EC 1.10.3.9
   2 H2O, water [chloroplast] + 4 H+, proton [chloroplast] + 4 Photon [chloroplast] + 2 Plastoquinone-9 [chloroplast] + 0.00847227 prot_G00024 [chloroplast] + 0.00585607 prot_G00137 [chloroplast] + 0.00852701 prot_G00232 [chloroplast] + 0.0043989 prot_G00284 [chloroplast] + 0.00411388 prot_G00503 [chloroplast] + 0.00354605 prot_G00579 [chloroplast] + 0.0105973 prot_G00800 [chloroplast] + 0.00334461 prot_G00816 [chloroplast] + 0.00747528 prot_G01199 [chloroplast] + 0.0033811 prot_G01568 [chloroplast] + 0.0170967 prot_G01639 [chloroplast] + 0.0118793 prot_G01706 [chloroplast] + 0.014829 prot_G01779 [chloroplast] + 0.0144323 prot_P56761 [chloroplast] + 0.00342562 prot_P56779 [chloroplast] + 0.00150243 prot_P56781 [chloroplast] + 0.0025454 prot_P56782 [chloroplast] + 0.00239724 prot_P56790 [chloroplast] + 0.00163125 prot_P60129 [chloroplast] + 0.00139477 prot_P61839 [chloroplast] + 0.00161446 prot_P62095 [chloroplast] + 0.00152104 prot_P62100 [chloroplast] + 0.00138054 prot_P62109 [chloroplast] + 0.00172321 prot_P62113 [chloroplast] -> O2, oxygen [chloroplast] + 4 H+, proton [thylakoidLumen] + 2 Plastoquinol-9 [chloroplast]
   Genes: ATTanz_1_CG10190 and ATTanz_1_CG10430 and ATTanz_1_CG10930 and ATTanz_1_CG10940 and ATTanz_1_1G15490 and ATTanz_1_1G42390 and ATTanz_1_1G59910 and ATTanz_1_1G70640 and ATTanz_1_2G14190 and ATTanz_1_2G29960 and ATTanz_1_3G30260 and ATTanz_1_3G46540 and ATTanz_1_4G14150 and AtCg00070 and AtCg00080 and AtCg00220 and AtCg00270 and AtCg00300 and AtCg00550 and AtCg00560 and AtCg00570 and AtCg00580 and AtCg00690 and AtCg00700
   KEGG R09503; MetaNetX MNXR112923

5298. photosystem II, EC 1.10.3.9
   2 H2O, water [chloroplast] + 4 H+, proton [chloroplast] + 4 Photon [chloroplast] + 2 Plastoquinone-9 [chloroplast] + 0.00847227 prot_G00024 [chloroplast] + 0.00585607 prot_G00137 [chloroplast] + 0.00852701 prot_G00232 [chloroplast] + 0.0043989 prot_G00284 [chloroplast] + 0.00411388 prot_G00503 [chloroplast] + 0.00354605 prot_G00579 [chloroplast] + 0.0105973 prot_G00800 [chloroplast] + 0.00334461 prot_G00816 [chloroplast] + 0.00747528 prot_G01199 [chloroplast] + 0.0033811 prot_G01568 [chloroplast] + 0.0118793 prot_G01575 [chloroplast] + 0.0266649 prot_G01619 [chloroplast] + 0.0170967 prot_G01639 [chloroplast] + 0.0144323 prot_P56761 [chloroplast] + 0.00342562 prot_P56779 [chloroplast] + 0.00150243 prot_P56781 [chloroplast] + 0.0025454 prot_P56782 [chloroplast] + 0.00239724 prot_P56790 [chloroplast] + 0.00163125 prot_P60129 [chloroplast] + 0.00139477 prot_P61839 [chloroplast] + 0.00161446 prot_P62095 [chloroplast] + 0.00152104 prot_P62100 [chloroplast] + 0.00138054 prot_P62109 [chloroplast] + 0.00172321 prot_P62113 [chloroplast] -> O2, oxygen [chloroplast] + 4 H+, proton [thylakoidLumen] + 2 Plastoquinol-9 [chloroplast]
   Genes: ATTanz_1_CG10110 and ATTanz_1_CG10500 and ATTanz_1_CG10930 and ATTanz_1_CG10940 and ATTanz_1_1G15490 and ATTanz_1_1G42390 and ATTanz_1_1G59910 and ATTanz_1_1G70640 and ATTanz_1_2G14190 and ATTanz_1_2G29960 and ATTanz_1_3G30260 and ATTanz_1_3G46540 and ATTanz_1_4G14150 and AtCg00070 and AtCg00080 and AtCg00220 and AtCg00270 and AtCg00300 and AtCg00550 and AtCg00560 and AtCg00570 and AtCg00580 and AtCg00690 and AtCg00700
   KEGG R09503; MetaNetX MNXR112923

5299. photosystem II, EC 1.10.3.9
   2 H2O, water [chloroplast] + 4 H+, proton [chloroplast] + 4 Photon [chloroplast] + 2 Plastoquinone-9 [chloroplast] + 0.00847227 prot_G00024 [chloroplast] + 0.00585607 prot_G00137 [chloroplast] + 0.00852701 prot_G00232 [chloroplast] + 0.0043989 prot_G00284 [chloroplast] + 0.00411388 prot_G00503 [chloroplast] + 0.00354605 prot_G00579 [chloroplast] + 0.0105973 prot_G00800 [chloroplast] + 0.00334461 prot_G00816 [chloroplast] + 0.00747528 prot_G01199 [chloroplast] + 0.0033811 prot_G01568 [chloroplast] + 0.0162694 prot_G01576 [chloroplast] + 0.0118793 prot_G01589 [chloroplast] + 0.0266649 prot_G01619 [chloroplast] + 0.0144323 prot_P56761 [chloroplast] + 0.00342562 prot_P56779 [chloroplast] + 0.00150243 prot_P56781 [chloroplast] + 0.0025454 prot_P56782 [chloroplast] + 0.00239724 prot_P56790 [chloroplast] + 0.00163125 prot_P60129 [chloroplast] + 0.00139477 prot_P61839 [chloroplast] + 0.00161446 prot_P62095 [chloroplast] + 0.00152104 prot_P62100 [chloroplast] + 0.00138054 prot_P62109 [chloroplast] + 0.00172321 prot_P62113 [chloroplast] -> O2, oxygen [chloroplast] + 4 H+, proton [thylakoidLumen] + 2 Plastoquinol-9 [chloroplast]
   Genes: ATTanz_1_CG10300 and ATTanz_1_CG10500 and ATTanz_1_CG10730 and ATTanz_1_CG10940 and ATTanz_1_1G15490 and ATTanz_1_1G42390 and ATTanz_1_1G59910 and ATTanz_1_1G70640 and ATTanz_1_2G14190 and ATTanz_1_2G29960 and ATTanz_1_3G30260 and ATTanz_1_3G46540 and ATTanz_1_4G14150 and AtCg00070 and AtCg00080 and AtCg00220 and AtCg00270 and AtCg00300 and AtCg00550 and AtCg00560 and AtCg00570 and AtCg00580 and AtCg00690 and AtCg00700
   KEGG R09503; MetaNetX MNXR112923

5300. photosystem II, EC 1.10.3.9
   2 H2O, water [chloroplast] + 4 H+, proton [chloroplast] + 4 Photon [chloroplast] + 2 Plastoquinone-9 [chloroplast] + 0.00847227 prot_G00024 [chloroplast] + 0.00585607 prot_G00137 [chloroplast] + 0.00852701 prot_G00232 [chloroplast] + 0.0043989 prot_G00284 [chloroplast] + 0.00411388 prot_G00503 [chloroplast] + 0.00354605 prot_G00579 [chloroplast] + 0.0105973 prot_G00800 [chloroplast] + 0.00334461 prot_G00816 [chloroplast] + 0.00747528 prot_G01199 [chloroplast] + 0.0118793 prot_G01575 [chloroplast] + 0.0162694 prot_G01576 [chloroplast] + 0.0033811 prot_G01636 [chloroplast] + 0.0266649 prot_G01696 [chloroplast] + 0.0144323 prot_P56761 [chloroplast] + 0.00342562 prot_P56779 [chloroplast] + 0.00150243 prot_P56781 [chloroplast] + 0.0025454 prot_P56782 [chloroplast] + 0.00239724 prot_P56790 [chloroplast] + 0.00163125 prot_P60129 [chloroplast] + 0.00139477 prot_P61839 [chloroplast] + 0.00161446 prot_P62095 [chloroplast] + 0.00152104 prot_P62100 [chloroplast] + 0.00138054 prot_P62109 [chloroplast] + 0.00172321 prot_P62113 [chloroplast] -> O2, oxygen [chloroplast] + 4 H+, proton [thylakoidLumen] + 2 Plastoquinol-9 [chloroplast]
   Genes: ATTanz_1_CG10110 and ATTanz_1_CG10590 and ATTanz_1_CG10730 and ATTanz_1_CG11040 and ATTanz_1_1G15490 and ATTanz_1_1G42390 and ATTanz_1_1G59910 and ATTanz_1_1G70640 and ATTanz_1_2G14190 and ATTanz_1_2G29960 and ATTanz_1_3G30260 and ATTanz_1_3G46540 and ATTanz_1_4G14150 and AtCg00070 and AtCg00080 and AtCg00220 and AtCg00270 and AtCg00300 and AtCg00550 and AtCg00560 and AtCg00570 and AtCg00580 and AtCg00690 and AtCg00700
   KEGG R09503; MetaNetX MNXR112923

5301. photosystem II, EC 1.10.3.9
   2 H2O, water [chloroplast] + 4 H+, proton [chloroplast] + 4 Photon [chloroplast] + 2 Plastoquinone-9 [chloroplast] + 0.00847227 prot_G00024 [chloroplast] + 0.00585607 prot_G00137 [chloroplast] + 0.00852701 prot_G00232 [chloroplast] + 0.0043989 prot_G00284 [chloroplast] + 0.00411388 prot_G00503 [chloroplast] + 0.00354605 prot_G00579 [chloroplast] + 0.00334461 prot_G00816 [chloroplast] + 0.00721216 prot_G01079 [chloroplast] + 0.0106338 prot_G01365 [chloroplast] + 0.0118793 prot_G01589 [chloroplast] + 0.0266649 prot_G01619 [chloroplast] + 0.0170967 prot_G01717 [chloroplast] + 0.0033811 prot_G01765 [chloroplast] + 0.0144323 prot_P56761 [chloroplast] + 0.00342562 prot_P56779 [chloroplast] + 0.00150243 prot_P56781 [chloroplast] + 0.0025454 prot_P56782 [chloroplast] + 0.00239724 prot_P56790 [chloroplast] + 0.00163125 prot_P60129 [chloroplast] + 0.00139477 prot_P61839 [chloroplast] + 0.00161446 prot_P62095 [chloroplast] + 0.00152104 prot_P62100 [chloroplast] + 0.00138054 prot_P62109 [chloroplast] + 0.00172321 prot_P62113 [chloroplast] -> O2, oxygen [chloroplast] + 4 H+, proton [thylakoidLumen] + 2 Plastoquinol-9 [chloroplast]
   Genes: ATTanz_1_CG10300 and ATTanz_1_CG10500 and ATTanz_1_CG11150 and ATTanz_1_CG11360 and ATTanz_1_1G15490 and ATTanz_1_1G42390 and ATTanz_1_1G59910 and ATTanz_1_1G70640 and ATTanz_1_2G14190 and ATTanz_1_2G29960 and ATTanz_1_3G30260 and ATTanz_1_4G28350 and ATTanz_1_5G66040 and AtCg00070 and AtCg00080 and AtCg00220 and AtCg00270 and AtCg00300 and AtCg00550 and AtCg00560 and AtCg00570 and AtCg00580 and AtCg00690 and AtCg00700
   KEGG R09503; MetaNetX MNXR112923

5302. photosystem II, EC 1.10.3.9
   2 H2O, water [chloroplast] + 4 H+, proton [chloroplast] + 4 Photon [chloroplast] + 2 Plastoquinone-9 [chloroplast] + 0.00847227 prot_G00024 [chloroplast] + 0.00585607 prot_G00137 [chloroplast] + 0.00852701 prot_G00232 [chloroplast] + 0.0043989 prot_G00284 [chloroplast] + 0.00411388 prot_G00503 [chloroplast] + 0.00354605 prot_G00579 [chloroplast] + 0.0105973 prot_G00800 [chloroplast] + 0.00334461 prot_G00816 [chloroplast] + 0.00747528 prot_G01199 [chloroplast] + 0.0162694 prot_G01576 [chloroplast] + 0.0266649 prot_G01698 [chloroplast] + 0.0118793 prot_G01726 [chloroplast] + 0.0033811 prot_G01740 [chloroplast] + 0.0144323 prot_P56761 [chloroplast] + 0.00342562 prot_P56779 [chloroplast] + 0.00150243 prot_P56781 [chloroplast] + 0.0025454 prot_P56782 [chloroplast] + 0.00239724 prot_P56790 [chloroplast] + 0.00163125 prot_P60129 [chloroplast] + 0.00139477 prot_P61839 [chloroplast] + 0.00161446 prot_P62095 [chloroplast] + 0.00152104 prot_P62100 [chloroplast] + 0.00138054 prot_P62109 [chloroplast] + 0.00172321 prot_P62113 [chloroplast] -> O2, oxygen [chloroplast] + 4 H+, proton [thylakoidLumen] + 2 Plastoquinol-9 [chloroplast]
   Genes: ATTanz_1_CG10040 and ATTanz_1_CG10540 and ATTanz_1_CG10730 and ATTanz_1_CG11160 and ATTanz_1_1G15490 and ATTanz_1_1G42390 and ATTanz_1_1G59910 and ATTanz_1_1G70640 and ATTanz_1_2G14190 and ATTanz_1_2G29960 and ATTanz_1_3G30260 and ATTanz_1_3G46540 and ATTanz_1_4G14150 and AtCg00070 and AtCg00080 and AtCg00220 and AtCg00270 and AtCg00300 and AtCg00550 and AtCg00560 and AtCg00570 and AtCg00580 and AtCg00690 and AtCg00700
   KEGG R09503; MetaNetX MNXR112923

5303. photosystem II, EC 1.10.3.9
   2 H2O, water [chloroplast] + 4 H+, proton [chloroplast] + 4 Photon [chloroplast] + 2 Plastoquinone-9 [chloroplast] + 0.00847227 prot_G00024 [chloroplast] + 0.00585607 prot_G00137 [chloroplast] + 0.00852701 prot_G00232 [chloroplast] + 0.0043989 prot_G00284 [chloroplast] + 0.00411388 prot_G00503 [chloroplast] + 0.00354605 prot_G00579 [chloroplast] + 0.0105973 prot_G00800 [chloroplast] + 0.00334461 prot_G00816 [chloroplast] + 0.00747528 prot_G01199 [chloroplast] + 0.0033811 prot_G01568 [chloroplast] + 0.0162694 prot_G01576 [chloroplast] + 0.0106965 prot_G01588 [chloroplast] + 0.014829 prot_G01779 [chloroplast] + 0.0144323 prot_P56761 [chloroplast] + 0.00342562 prot_P56779 [chloroplast] + 0.00150243 prot_P56781 [chloroplast] + 0.0025454 prot_P56782 [chloroplast] + 0.00239724 prot_P56790 [chloroplast] + 0.00163125 prot_P60129 [chloroplast] + 0.00139477 prot_P61839 [chloroplast] + 0.00161446 prot_P62095 [chloroplast] + 0.00152104 prot_P62100 [chloroplast] + 0.00138054 prot_P62109 [chloroplast] + 0.00172321 prot_P62113 [chloroplast] -> O2, oxygen [chloroplast] + 4 H+, proton [thylakoidLumen] + 2 Plastoquinol-9 [chloroplast]
   Genes: ATTanz_1_CG10360 and ATTanz_1_CG10430 and ATTanz_1_CG10730 and ATTanz_1_CG10940 and ATTanz_1_1G15490 and ATTanz_1_1G42390 and ATTanz_1_1G59910 and ATTanz_1_1G70640 and ATTanz_1_2G14190 and ATTanz_1_2G29960 and ATTanz_1_3G30260 and ATTanz_1_3G46540 and ATTanz_1_4G14150 and AtCg00070 and AtCg00080 and AtCg00220 and AtCg00270 and AtCg00300 and AtCg00550 and AtCg00560 and AtCg00570 and AtCg00580 and AtCg00690 and AtCg00700
   KEGG R09503; MetaNetX MNXR112923

5304. photosystem II, EC 1.10.3.9
   2 H2O, water [chloroplast] + 4 H+, proton [chloroplast] + 4 Photon [chloroplast] + 2 Plastoquinone-9 [chloroplast] + 0.00847227 prot_G00024 [chloroplast] + 0.00585607 prot_G00137 [chloroplast] + 0.00852701 prot_G00232 [chloroplast] + 0.0043989 prot_G00284 [chloroplast] + 0.00411388 prot_G00503 [chloroplast] + 0.00354605 prot_G00579 [chloroplast] + 0.0105973 prot_G00800 [chloroplast] + 0.00334461 prot_G00816 [chloroplast] + 0.00747528 prot_G01199 [chloroplast] + 0.0162694 prot_G01576 [chloroplast] + 0.0266649 prot_G01619 [chloroplast] + 0.0033811 prot_G01636 [chloroplast] + 0.0118793 prot_G01706 [chloroplast] + 0.0144323 prot_P56761 [chloroplast] + 0.00342562 prot_P56779 [chloroplast] + 0.00150243 prot_P56781 [chloroplast] + 0.0025454 prot_P56782 [chloroplast] + 0.00239724 prot_P56790 [chloroplast] + 0.00163125 prot_P60129 [chloroplast] + 0.00139477 prot_P61839 [chloroplast] + 0.00161446 prot_P62095 [chloroplast] + 0.00152104 prot_P62100 [chloroplast] + 0.00138054 prot_P62109 [chloroplast] + 0.00172321 prot_P62113 [chloroplast] -> O2, oxygen [chloroplast] + 4 H+, proton [thylakoidLumen] + 2 Plastoquinol-9 [chloroplast]
   Genes: ATTanz_1_CG10190 and ATTanz_1_CG10500 and ATTanz_1_CG10730 and ATTanz_1_CG11040 and ATTanz_1_1G15490 and ATTanz_1_1G42390 and ATTanz_1_1G59910 and ATTanz_1_1G70640 and ATTanz_1_2G14190 and ATTanz_1_2G29960 and ATTanz_1_3G30260 and ATTanz_1_3G46540 and ATTanz_1_4G14150 and AtCg00070 and AtCg00080 and AtCg00220 and AtCg00270 and AtCg00300 and AtCg00550 and AtCg00560 and AtCg00570 and AtCg00580 and AtCg00690 and AtCg00700
   KEGG R09503; MetaNetX MNXR112923

5305. photosystem II, EC 1.10.3.9
   2 H2O, water [chloroplast] + 4 H+, proton [chloroplast] + 4 Photon [chloroplast] + 2 Plastoquinone-9 [chloroplast] + 0.00847227 prot_G00024 [chloroplast] + 0.00585607 prot_G00137 [chloroplast] + 0.00852701 prot_G00232 [chloroplast] + 0.0043989 prot_G00284 [chloroplast] + 0.00411388 prot_G00503 [chloroplast] + 0.00354605 prot_G00579 [chloroplast] + 0.0105973 prot_G00800 [chloroplast] + 0.00334461 prot_G00816 [chloroplast] + 0.00747528 prot_G01199 [chloroplast] + 0.0162694 prot_G01576 [chloroplast] + 0.0033811 prot_G01664 [chloroplast] + 0.0118793 prot_G01726 [chloroplast] + 0.014829 prot_G01779 [chloroplast] + 0.0144323 prot_P56761 [chloroplast] + 0.00342562 prot_P56779 [chloroplast] + 0.00150243 prot_P56781 [chloroplast] + 0.0025454 prot_P56782 [chloroplast] + 0.00239724 prot_P56790 [chloroplast] + 0.00163125 prot_P60129 [chloroplast] + 0.00139477 prot_P61839 [chloroplast] + 0.00161446 prot_P62095 [chloroplast] + 0.00152104 prot_P62100 [chloroplast] + 0.00138054 prot_P62109 [chloroplast] + 0.00172321 prot_P62113 [chloroplast] -> O2, oxygen [chloroplast] + 4 H+, proton [thylakoidLumen] + 2 Plastoquinol-9 [chloroplast]
   Genes: ATTanz_1_CG10040 and ATTanz_1_CG10430 and ATTanz_1_CG10730 and ATTanz_1_CG11260 and ATTanz_1_1G15490 and ATTanz_1_1G42390 and ATTanz_1_1G59910 and ATTanz_1_1G70640 and ATTanz_1_2G14190 and ATTanz_1_2G29960 and ATTanz_1_3G30260 and ATTanz_1_3G46540 and ATTanz_1_4G14150 and AtCg00070 and AtCg00080 and AtCg00220 and AtCg00270 and AtCg00300 and AtCg00550 and AtCg00560 and AtCg00570 and AtCg00580 and AtCg00690 and AtCg00700
   KEGG R09503; MetaNetX MNXR112923

5306. photosystem II, EC 1.10.3.9
   2 H2O, water [chloroplast] + 4 H+, proton [chloroplast] + 4 Photon [chloroplast] + 2 Plastoquinone-9 [chloroplast] + 0.00847227 prot_G00024 [chloroplast] + 0.00585607 prot_G00137 [chloroplast] + 0.00852701 prot_G00232 [chloroplast] + 0.0043989 prot_G00284 [chloroplast] + 0.00411388 prot_G00503 [chloroplast] + 0.00354605 prot_G00579 [chloroplast] + 0.0105973 prot_G00800 [chloroplast] + 0.00334461 prot_G00816 [chloroplast] + 0.00747528 prot_G01199 [chloroplast] + 0.0033811 prot_G01568 [chloroplast] + 0.0162694 prot_G01576 [chloroplast] + 0.0266649 prot_G01696 [chloroplast] + 0.0118793 prot_G01706 [chloroplast] + 0.0144323 prot_P56761 [chloroplast] + 0.00342562 prot_P56779 [chloroplast] + 0.00150243 prot_P56781 [chloroplast] + 0.0025454 prot_P56782 [chloroplast] + 0.00239724 prot_P56790 [chloroplast] + 0.00163125 prot_P60129 [chloroplast] + 0.00139477 prot_P61839 [chloroplast] + 0.00161446 prot_P62095 [chloroplast] + 0.00152104 prot_P62100 [chloroplast] + 0.00138054 prot_P62109 [chloroplast] + 0.00172321 prot_P62113 [chloroplast] -> O2, oxygen [chloroplast] + 4 H+, proton [thylakoidLumen] + 2 Plastoquinol-9 [chloroplast]
   Genes: ATTanz_1_CG10190 and ATTanz_1_CG10590 and ATTanz_1_CG10730 and ATTanz_1_CG10940 and ATTanz_1_1G15490 and ATTanz_1_1G42390 and ATTanz_1_1G59910 and ATTanz_1_1G70640 and ATTanz_1_2G14190 and ATTanz_1_2G29960 and ATTanz_1_3G30260 and ATTanz_1_3G46540 and ATTanz_1_4G14150 and AtCg00070 and AtCg00080 and AtCg00220 and AtCg00270 and AtCg00300 and AtCg00550 and AtCg00560 and AtCg00570 and AtCg00580 and AtCg00690 and AtCg00700
   KEGG R09503; MetaNetX MNXR112923

5307. photosystem II, EC 1.10.3.9
   2 H2O, water [chloroplast] + 4 H+, proton [chloroplast] + 4 Photon [chloroplast] + 2 Plastoquinone-9 [chloroplast] + 0.00847227 prot_G00024 [chloroplast] + 0.00585607 prot_G00137 [chloroplast] + 0.00852701 prot_G00232 [chloroplast] + 0.0043989 prot_G00284 [chloroplast] + 0.00411388 prot_G00503 [chloroplast] + 0.00354605 prot_G00579 [chloroplast] + 0.0105973 prot_G00800 [chloroplast] + 0.00334461 prot_G00816 [chloroplast] + 0.00747528 prot_G01199 [chloroplast] + 0.0033811 prot_G01568 [chloroplast] + 0.0170967 prot_G01639 [chloroplast] + 0.0266649 prot_G01698 [chloroplast] + 0.0118793 prot_G01726 [chloroplast] + 0.0144323 prot_P56761 [chloroplast] + 0.00342562 prot_P56779 [chloroplast] + 0.00150243 prot_P56781 [chloroplast] + 0.0025454 prot_P56782 [chloroplast] + 0.00239724 prot_P56790 [chloroplast] + 0.00163125 prot_P60129 [chloroplast] + 0.00139477 prot_P61839 [chloroplast] + 0.00161446 prot_P62095 [chloroplast] + 0.00152104 prot_P62100 [chloroplast] + 0.00138054 prot_P62109 [chloroplast] + 0.00172321 prot_P62113 [chloroplast] -> O2, oxygen [chloroplast] + 4 H+, proton [thylakoidLumen] + 2 Plastoquinol-9 [chloroplast]
   Genes: ATTanz_1_CG10040 and ATTanz_1_CG10540 and ATTanz_1_CG10930 and ATTanz_1_CG10940 and ATTanz_1_1G15490 and ATTanz_1_1G42390 and ATTanz_1_1G59910 and ATTanz_1_1G70640 and ATTanz_1_2G14190 and ATTanz_1_2G29960 and ATTanz_1_3G30260 and ATTanz_1_3G46540 and ATTanz_1_4G14150 and AtCg00070 and AtCg00080 and AtCg00220 and AtCg00270 and AtCg00300 and AtCg00550 and AtCg00560 and AtCg00570 and AtCg00580 and AtCg00690 and AtCg00700
   KEGG R09503; MetaNetX MNXR112923

Subsystem: Lightreactions